Leptolyngbya_sp.O-77 (paromita98/RECONSTRUCTION-OF-GENOME-SCALE-METABOLIC-MODEL): 2,5-xylenol and 3,5-xylenol degradation
Organism: an organism or community that the file does not name
6 reactions and 6 genes.

1. Phenylethylalcohol:NAD+ oxidoreductase, EC 1.1.1.1
   NAD + 2-phenylethanol <-> H+ + NADH + alpha-Tolualdehyde  (cytosol)
   Genes: NZ_AP017367_1_4647411_4644808

2. (R)-2-Methylmalate hydro-lyase, EC 4.2.1.35
   D-Citramalate <-> H2O + Citraconate  (cytosol)
   Genes: NZ_AP017367_1_3627325_3625925 or NZ_AP017367_1_4548253_4549998

3. 4-Hydroxyphenylethanol:NAD+ oxidoreductase, EC 1.1.1.1
   NAD + Tyrosol <-> H+ + NADH + 4-Hydroxyphenylacetaldehyde  (cytosol)
   Genes: NZ_AP017367_1_4647411_4644808

4. p-Methylbenzaldehyde:NADP+ oxidoreductase, EC 1.2.1.28
   H2O + NADP + p-Tolualdehyde <-> 2 H+ + NADPH + Toluate  (cytosol)
   Genes: NZ_AP017367_1_2937647_2939080 or NZ_AP017367_1_3377048_3378463 or NZ_AP017367_1_3406046_3404757

5. rxn03934, EC 1.2.1.28
   H2O + NADP + o-Tolualdehyde <-> 2 H+ + NADPH + o-Toluate  (cytosol)
   Genes: NZ_AP017367_1_2937647_2939080 or NZ_AP017367_1_3377048_3378463 or NZ_AP017367_1_3406046_3404757

6. rxn03935, EC 1.2.1.28
   H2O + NADP + m-Tolualdehyde <-> 2 H+ + NADPH + m-toluate  (cytosol)
   Genes: NZ_AP017367_1_2937647_2939080 or NZ_AP017367_1_3377048_3378463 or NZ_AP017367_1_3406046_3404757

Genes: NZ_AP017367_1_4647411_4644808, NZ_AP017367_1_3627325_3625925, NZ_AP017367_1_4548253_4549998, NZ_AP017367_1_2937647_2939080, NZ_AP017367_1_3377048_3378463, NZ_AP017367_1_3406046_3404757